Quorum sensing - Mycoplasmoides pneumoniae 309
KEGG pathway mpm02024
Organism: Mycoplasmoides pneumoniae 309 (Prokaryotes > Bacteria > Mycoplasmatota > Mycoplasmoides)
The steps and any description are KEGG's general ones. This genome's genes are matched to them by orthology.
Class: Cellular Processes > Cellular community - prokaryotes

## Genes
oppB (MPNA2150): oligopeptide ABC transporter permease protein [K15581]
oppC (MPNA2160): oligopeptide ABC transporter permease protein [K15582]
oppD (MPNA2170): oligopeptide ABC transporter ATP-binding protein [K15583]
oppF (MPNA2180): oligopeptide ABC transporter ATP-binding protein [K10823]
yidC (MPNA6800): preprotein translocase subunit [K03217]
MPNA3960: hypothetical protein [K12257]
secE (MPNA0680): preprotein translocase subunit SecE [K03073]
secG (MPNA2420): preprotein translocase, SecG subunit [K03075]
secY (MPNA1840): preprotein translocase subunit SecY [K03076]
secA (MPNA2100): preprotein translocase, SecA subunit [K03070; EC 7.4.2.8]
ftsY (MPNA4250): cell division protein FtsY [K03110]
ffh (MPNA0610): signal recognition particle protein [K03106; EC 3.6.5.4]
